A KEGG organism pathway
Organism: Chryseobacterium sp. PCH239 (Prokaryotes > Bacteria > Bacteroidota > Chryseobacterium)
Genes are placed on KEGG's reference pathway by orthology. The organism may not use every step.

[Genes]
* eno (KBP46_12450): (GenBank) phosphopyruvate hydratase [K01689; EC 4.2.1.11]
* KBP46_08190: polyribonucleotide nucleotidyltransferase [K00962; EC 2.7.7.8]
* KBP46_03430: DEAD/DEAH box helicase [K11927; EC 5.6.2.7]
* KBP46_06630: DEAD/DEAH box helicase [K11927; EC 5.6.2.7]
* KBP46_08800: DEAD/DEAH box helicase [K11927; EC 5.6.2.7]
* KBP46_22800: DEAD/DEAH box helicase [K11927; EC 5.6.2.7]
* rnr (KBP46_15110): (GenBank) ribonuclease R [K12573; EC 3.1.13.1]
* KBP46_08850: DEAD/DEAH box helicase [K05592; EC 5.6.2.7]
* recQ (KBP46_01625): (GenBank) DNA helicase RecQ [K03654; EC 5.6.2.4]
* KBP46_19100: RecQ family ATP-dependent DNA helicase [K03654; EC 5.6.2.4]
* rho (KBP46_13545): (GenBank) transcription termination factor Rho [K03628]
* rny (KBP46_06940): (GenBank) ribonuclease Y [K18682; EC 3.1.-.-]
* pfkA (KBP46_18680): (GenBank) 6-phosphofructokinase [K00850; EC 2.7.1.11]
* dnaK (KBP46_20380): (GenBank) molecular chaperone DnaK [K04043]
* groL (KBP46_18410): (GenBank) chaperonin GroEL [K04077; EC 5.6.1.7]
* ppk1 (KBP46_20370): (GenBank) polyphosphate kinase 1 [K00937; EC 2.7.4.1]

Name of this pathway: RNA degradation - Chryseobacterium sp. PCH239
KEGG pathway chrh03018
Class: Genetic Information Processing > Folding, sorting and degradation

The correct processing, quality control and turnover of cellular RNA molecules are critical to many aspects in the expression of genetic information. In eukaryotes, two major pathways of mRNA decay exist and both pathways are initiated by poly(A) shortening of the mRNA. In the 5' to 3' pathway, this is followed by decapping which then permits the 5' to 3' exonucleolytic degradation of transcripts. In the 3' to 5' pathway, the exosome, a large multisubunit complex, plays a key role. The exosome exists in archaeal cells, too. In bacteria, endoribonuclease E, a key enzyme involved in RNA decay and processing, organizes a protein complex called degradosome. RNase E or R interacts with the phosphate-dependent exoribonuclease polynucleotide phosphorylase, DEAD-box helicases, and additional factors in the RNA-degrading complex.
